Amino sugar and nucleotide sugar metabolism in Gardnerella vaginalis (strain 409-05)
Subsystem of Path2Models BMID000000140831, a genome-scale metabolic model of Gardnerella vaginalis (strain 409-05). It holds 16 reactions and 22 genes.
The model assigns no subsystems; reactions are grouped by the KEGG pathway of their KEGG reaction, so a group may be only a fragment of its pathway. Arrows are two-way because the pipeline did not curate directions.

1. UTP:alpha-D-glucose-1-phosphate uridylyltransferase (MNXR37123_i), EC 2.7.7.9
   H(+) + diphosphate(3-) + UDP-D-glucose(2-) <=> H(+) + UTP (3-) + alpha-D-glucose 1-phosphate(2-)  (intracellular)
   Genes: HMPREF0424_0790 or MetaCyc_GJPT_789_MONOMER

2. alpha-D-Glucose 1-phosphate 1,6-phosphomutase (MNXR34277_i), EC 5.4.2.10, 5.4.2.2, 5.4.2.5, 5.4.2.6, 5.4.2.8
   alpha-D-glucose 6-phosphate(2-) <=> alpha-D-glucose 1-phosphate(2-)  (intracellular)
   Genes: HMPREF0424_0298 or MetaCyc_GJPT_302_MONOMER

3. UTP:N-acetyl-alpha-D-glucosamine-1-phosphate uridylyltransferase (MNXR5200_i), EC 2.7.7.23
   H(+) + diphosphate(3-) + UDP-N-acetyl-alpha-D-glucosamine(2-) <=> H(+) + UTP (3-) + N-acetyl-alpha-D-glucosamine 1-phosphate(2-)  (intracellular)
   Genes: HMPREF0424_1013 or MetaCyc_GJPT_1008_MONOMER

4. Acetyl-CoA:D-glucosamine-1-phosphate N-acetyltransferase (MNXR2417_i), EC 2.3.1.157
   H(+) + CoA + N-acetyl-alpha-D-glucosamine 1-phosphate(2-) <=> acetyl-CoA(4-) + alpha-D-glucosamine 1-phosphate(1-)  (intracellular)
   Genes: HMPREF0424_1013 or MetaCyc_GJPT_1008_MONOMER

5. D-Glucosamine 1-phosphate 1,6-phosphomutase (MNXR4183_i), EC 5.4.2.10, 5.4.2.2
   alpha-D-glucosamine 1-phosphate(1-) <=> 2-ammonio-2-deoxy-D-glucopyranose 6-phosphate(1-)  (intracellular)
   Genes: HMPREF0424_1148 or MetaCyc_GJPT_1143_MONOMER

6. L-glutamine:D-fructose-6-phosphate isomerase (deaminating) (MNXR37162_i), EC 2.6.1.16
   L-glutamine zwitterion + beta-D-fructofuranose 6-phosphate(2-) <=> 2-ammonio-2-deoxy-D-glucopyranose 6-phosphate(1-) + L-glutamate  (intracellular)
   Genes: HMPREF0424_1065 or HMPREF0424_1331 or MetaCyc_GJPT_1060_MONOMER

7. D-glucosamine-6-phosphate aminohydrolase (ketol isomerizing) (MNXR37125_i), EC 3.5.99.6
   H2O + 2-ammonio-2-deoxy-D-glucopyranose 6-phosphate(1-) <=> NH4(+) + beta-D-fructofuranose 6-phosphate(2-)  (intracellular)
   Genes: HMPREF0424_1331 or HMPREF0424_1065

8. alpha-D-Glucose 6-phosphate ketol-isomerase (MNXR35757_i), EC 5.3.1.9
   beta-D-fructofuranose 6-phosphate(2-) <=> alpha-D-glucose 6-phosphate(2-)  (intracellular)
   Genes: HMPREF0424_0343 or MetaCyc_GJPT_347_MONOMER

9. Polyphosphate:D-glucose 6-phosphotransferase (MNXR14977_i), EC 2.7.1.63
   an oligophosphate + alpha-D-glucose <=> an oligophosphate + alpha-D-glucose 6-phosphate(2-)  (intracellular)
   Genes: HMPREF0424_0820

10. ATP:alpha-D-glucose 6-phosphotransferase (MNXR14890_i), EC 2.7.1.1, 2.7.1.2
   H(+) + alpha-D-glucose 6-phosphate(2-) + ADP <=> ATP + alpha-D-glucose  (intracellular)
   Genes: HMPREF0424_0820

11. ATP:D-fructose 6-phosphotransferase (MNXR35952_i), EC 2.7.1.1, 2.7.1.4
   H(+) + ADP + beta-D-fructofuranose 6-phosphate(2-) <=> beta-D-fructofuranose + ATP  (intracellular)
   Genes: HMPREF0424_0462

12. UDP-glucose 4-epimerase (MNXR55998_i), EC 5.1.3.2
   UDP-D-glucose(2-) <=> UDP-alpha-D-galactose  (intracellular)
   Genes: HMPREF0424_1119 or MetaCyc_GJPT_1114_MONOMER

13. Phosphoenolpyruvate:UDP-N-acetyl-D-glucosamine 1-carboxyvinyl-transferase (MNXR55980_i), EC 2.5.1.7
   UDP-N-acetyl-alpha-D-glucosamine(2-) + phosphoenolpyruvate <=> UDP-N-acetyl-3-O-(1-carboxylatovinyl)-alpha-D-glucosamine + phosphate  (intracellular)
   Genes: HMPREF0424_0206 or MetaCyc_GJPT_206_MONOMER

14. UDP-N-acetylmuramate:NADP+ oxidoreductase (MNXR56251_i), EC 1.1.1.158
   H(+) + NADH(2-) + UDP-N-acetyl-3-O-(1-carboxylatovinyl)-alpha-D-glucosamine <=> UDP-N-acetyl-alpha-D-muramate + NAD(+)  (intracellular)
   Genes: HMPREF0424_0240

15. UDP-N-acetylmuramate:NADP+ oxidoreductase (MNXR55988_i), EC 1.1.1.158
   H(+) + UDP-N-acetyl-3-O-(1-carboxylatovinyl)-alpha-D-glucosamine + NADPH <=> NADP(+) + UDP-N-acetyl-alpha-D-muramate  (intracellular)
   Genes: HMPREF0424_0240 or MetaCyc_GJPT_240_MONOMER

16. D-mannose 6-phosphate 1,6-phosphomutase (MNXR4351_i), EC 5.4.2.8
   alpha-D-mannose 1-phosphate(2-) <=> D-mannopyranose 6-phosphate(2-)  (intracellular)
   Genes: MetaCyc_GJPT_594_MONOMER

Genes: HMPREF0424_0343, MetaCyc_GJPT_347_MONOMER, HMPREF0424_0298, MetaCyc_GJPT_302_MONOMER, HMPREF0424_0820, HMPREF0424_0790, MetaCyc_GJPT_789_MONOMER, HMPREF0424_0462, HMPREF0424_1119, MetaCyc_GJPT_1114_MONOMER, HMPREF0424_1065, HMPREF0424_1331, MetaCyc_GJPT_1060_MONOMER, HMPREF0424_1013, MetaCyc_GJPT_1008_MONOMER, HMPREF0424_1148, MetaCyc_GJPT_1143_MONOMER, HMPREF0424_0206, MetaCyc_GJPT_206_MONOMER, HMPREF0424_0240, MetaCyc_GJPT_240_MONOMER, MetaCyc_GJPT_594_MONOMER